Oxidative Phosphorylation in an organism or community that the file does not name
Subsystem of E. coli iJR904 (bioasp/meneco-pp), a genome-scale metabolic model of an organism or community that the file does not name. It holds 44 reactions.
The model file names no subsystems; reactions are grouped by the subsystem or pathway that their identifiers have in BiGG, VMH, KEGG or MetaCyc, so a group may be only a fragment of its pathway.

1. ATP synthase (four protons for one ATP) (periplasm) (ATPS4rpp), EC 3.6.3.14
   ADP C10H12N5O10P2 [cytosol] + Phosphate [cytosol] + 4 H+ [periplasm] ⇌ ATP C10H12N5O13P3 [cytosol] + 3 H+ [cytosol] + H2O [cytosol]

2. Gamma-butyrobetainyl-CoA: carnitine CoA transferase (CRNBTCT), EC 2.8.3.21
   Gamma-butyrobetainyl-CoA + L-Carnitine ⇌ Gamma-butyrobetaine + L-Carnitinyl-CoA  (cytosol)

3. Carnitine-CoA racemase (CRNCAR), EC 5.1.1
   L-Carnitinyl-CoA ⇌ D-carnitinyl-CoA  (cytosol)

4. Carnityl-CoA dehydratse (CRNCDH), EC 4.2.1.149
   L-Carnitinyl-CoA ⇌ H2O + Crotonobetainyl-CoA  (cytosol)

5. Carnitine-CoA Ligase (CRNCAL2)
   ATP C10H12N5O13P3 + CoA + L-Carnitine → ADP C10H12N5O10P2 + L-Carnitinyl-CoA + Phosphate  (cytosol)

6. D-Carnitine-CoA Ligase (CRNDCAL2)
   ATP C10H12N5O13P3 + CoA + crn-D → ADP C10H12N5O10P2 + Phosphate + D-carnitinyl-CoA  (cytosol)

7. Crotonobetaine-CoA Ligase (CTBTCAL2)
   ATP C10H12N5O13P3 + CoA + Crotonobetaine → ADP C10H12N5O10P2 + Phosphate + Crotonobetainyl-CoA  (cytosol)

8. Cytochrome oxidase bd (ubiquinol-8: 2 protons) (periplasm) (CYTBDpp)
   2 H+ [cytosol] + 0.5 O2 [cytosol] + Ubiquinol-8 [cytosol] → H2O [cytosol] + 2 H+ [periplasm] + Ubiquinone-8 [cytosol]

9. Cytochrome oxidase bo3 (ubiquinol-8: 4 protons) (periplasm) (CYTBO3_4pp)
   4 H+ [cytosol] + 0.5 O2 [cytosol] + Ubiquinol-8 [cytosol] → H2O [cytosol] + 4 H+ [periplasm] + Ubiquinone-8 [cytosol]

10. Formate dehydrogenase (quinone-8) (periplasm) (FDH4pp)
   2 H+ [cytosol] + Ubiquinone-8 [cytosol] + Formate [periplasm] → CO2 [periplasm] + H+ [periplasm] + Ubiquinol-8 [cytosol]

11. Glycerol-3-phosphate dehydrogenase (ubiquinone-8) (G3PD5)
   Glycerol 3-phosphate + Ubiquinone-8 → Dihydroxyacetone phosphate + Ubiquinol-8  (cytosol)

12. Glucose dehydrogenase (ubiquinone-8 as acceptor) (periplasm) (GLCDpp)
   Ubiquinone-8 [cytosol] + glc-D [periplasm] + H2O [periplasm] → D-Gluconate [periplasm] + H+ [periplasm] + Ubiquinol-8 [cytosol]

13. Hydrogenase (ubiquinone-8: 2 protons) (periplasm) (HYD1pp)
   2 H+ [cytosol] + Hydrogen [cytosol] + Ubiquinone-8 [cytosol] → 2 H+ [periplasm] + Ubiquinol-8 [cytosol]

14. D-lactate dehydrogenase (LDH_D2)
   lac-D + Ubiquinone-8 → Pyruvate + Ubiquinol-8  (cytosol)

15. Pyruvate oxidase (POX)
   H2O + Pyruvate + Ubiquinone-8 → CO2 + Acetate + Ubiquinol-8  (cytosol)

16. NADH dehydrogenase (ubiquinone-8 & 3 protons) (periplasm) (NADH16pp), EC 1.6.5.3
   4 H+ [cytosol] + NADH [cytosol] + Ubiquinone-8 [cytosol] → NAD+ [cytosol] + 3 H+ [periplasm] + Ubiquinol-8 [cytosol]

17. NADH dehydrogenase (ubiquinone-8 ) (NADH5)
   H+ + NADH + Ubiquinone-8 → NAD+ + Ubiquinol-8  (cytosol)

18. NADPH Quinone Reductase (Ubiquinone-8) (NADPHQR2)
   H+ + NADPH + Ubiquinone-8 → NADP+ + Ubiquinol-8  (cytosol)

19. NAD transhydrogenase (NADTRHD), EC 1.6.1.1, 1.6.1.2, 1.6.1.3
   NAD+ + NADPH → NADP+ + NADH  (cytosol)

20. Quinol monooxygenase (Ubiquinol-8) (QMO2)
   2 O2 + Ubiquinol-8 → 2 H+ + 2 Superoxide anion + Ubiquinone-8  (cytosol)

21. Succinate dehydrogenase (irreversible) (SUCDi)
   Ubiquinone-8 + Succinate → Fumarate + Ubiquinol-8  (cytosol)

22. NAD(P) transhydrogenase (periplasm) (THD2pp), EC 1.6.1.1
   NADH [cytosol] + NADP+ [cytosol] + 2 H+ [periplasm] → 2 H+ [cytosol] + NADPH [cytosol] + NAD+ [cytosol]

23. Thioredoxin reductase (NADPH) (TRDR), EC 1.6.4.5, 1.8.1.9
   H+ + NADPH + Oxidized thioredoxin → NADP+ + Reduced thioredoxin  (cytosol)

24. Cytochrome oxidase bd (menaquinol-8: 2 protons) (periplasm) (CYTBD2pp)
   2 H+ [cytosol] + Menaquinol 8 [cytosol] + 0.5 O2 [cytosol] → Menaquinone 8 [cytosol] + H2O [cytosol] + 2 H+ [periplasm]

25. Formate Dehydrogenase (menaquinone-8) (periplasm) (FDH5pp)
   2 H+ [cytosol] + Menaquinone 8 [cytosol] + Formate [periplasm] → Menaquinol 8 [cytosol] + CO2 [periplasm] + H+ [periplasm]

26. Dimethyl sulfoxide reductase (Menaquinol 8) (DMSOR1)
   Dimethyl sulfoxide + Menaquinol 8 → Dimethyl sulfide + Menaquinone 8 + H2O  (cytosol)

27. Glycerol-3-phosphate dehydrogenase (menaquinone-8) (G3PD6)
   Glycerol 3-phosphate + Menaquinone 8 → Menaquinol 8 + Dihydroxyacetone phosphate  (cytosol)

28. Dimethyl sulfoxide reductase (Menaquinol 8) (periplasm) (DMSOR1pp)
   Menaquinol 8 [cytosol] + Dimethyl sulfoxide [periplasm] → Dimethyl sulfide [periplasm] + Menaquinone 8 [cytosol] + H2O [periplasm]

29. Hydrogenase (menaquinone8: 2 protons) (periplasm) (HYD2pp)
   2 H+ [cytosol] + Hydrogen [cytosol] + Menaquinone 8 [cytosol] → Menaquinol 8 [cytosol] + 2 H+ [periplasm]

30. Nitrate reductase (Menaquinol-8) (periplasm) (NO3R2pp)
   2 H+ [cytosol] + Menaquinol 8 [cytosol] + Nitrate [cytosol] → Nitrite [cytosol] + Menaquinone 8 [cytosol] + H2O [cytosol] + 2 H+ [periplasm]

31. NADH dehydrogenase (menaquinone-8 & 3 protons) (periplasm) (NADH17pp), EC 1.6.5.3
   4 H+ [cytosol] + Menaquinone 8 [cytosol] + NADH [cytosol] → Menaquinol 8 [cytosol] + NAD+ [cytosol] + 3 H+ [periplasm]

32. Quinol monooxygenase (menaquinol 8) (QMO3)
   Menaquinol 8 + 2 O2 → 2 H+ + Menaquinone 8 + 2 Superoxide anion  (cytosol)

33. NADPH Quinone Reductase (Menaquinone-8) (NADPHQR3)
   H+ + Menaquinone 8 + NADPH → NADP+ + Menaquinol 8  (cytosol)

34. Trimethylamine N-oxide reductase (menaquinol 8) (TMAOR1)
   H+ + Menaquinol 8 + Trimethylamine N-oxide → Menaquinone 8 + H2O + Trimethylamine  (cytosol)

35. Trimethylamine N-oxide reductase (menaquinol 8) (periplasm) (TMAOR1pp)
   Menaquinol 8 [cytosol] + H+ [periplasm] + Trimethylamine N-oxide [periplasm] → Menaquinone 8 [cytosol] + Trimethylamine [periplasm] + H2O [periplasm]

36. Nitrite Reductase (NADH) (NTRIR2x), EC 1.7.1.15, 1.7.1.4
   5 H+ + 3 NADH + Nitrite → 2 H2O + Ammonium + 3 NAD+  (cytosol)

37. Dimethyl sulfoxide reductase (Demethylmenaquinol 8) (DMSOR2)
   2-Demethylmenaquinol 8 + Dimethyl sulfoxide → Dimethyl sulfide + H2O + 2-Demethylmenaquinone 8  (cytosol)

38. Glycerol-3-phosphate dehydrogenase (demethylmenaquinone-8) (G3PD7), EC 1.1.99.5
   2-Demethylmenaquinone 8 + Glycerol 3-phosphate → 2-Demethylmenaquinol 8 + Dihydroxyacetone phosphate  (cytosol)

39. Dimethyl sulfoxide reductase (Demethylmenaquinol 8) (periplasm) (DMSOR2pp)
   2-Demethylmenaquinol 8 [cytosol] + Dimethyl sulfoxide [periplasm] → Dimethyl sulfide [periplasm] + 2-Demethylmenaquinone 8 [cytosol] + H2O [periplasm]

40. Hydrogenase (Demethylmenaquinone-8: 2 protons) (periplasm) (HYD3pp), EC 1.18.99.1
   2-Demethylmenaquinone 8 [cytosol] + 2 H+ [cytosol] + Hydrogen [cytosol] → 2-Demethylmenaquinol 8 [cytosol] + 2 H+ [periplasm]

41. Trimethylamine N-oxide reductase (demethylmenaquinol 8) (TMAOR2)
   2-Demethylmenaquinol 8 + H+ + Trimethylamine N-oxide → H2O + Trimethylamine + 2-Demethylmenaquinone 8  (cytosol)

42. NADH dehydrogenase (demethylmenaquinone-8 & 0 protons) (NADH9)
   2-Demethylmenaquinone 8 + H+ + NADH → 2-Demethylmenaquinol 8 + NAD+  (cytosol)

43. Trimethylamine N-oxide reductase (demethylmenaquinol 8) (periplasm) (TMAOR2pp)
   2-Demethylmenaquinol 8 [cytosol] + H+ [periplasm] + Trimethylamine N-oxide [periplasm] → Trimethylamine [periplasm] + 2-Demethylmenaquinone 8 [cytosol] + H2O [periplasm]

44. NADPH Quinone Reductase (2-Demethylmenaquinone-8) (NADPHQR4)
   2-Demethylmenaquinone 8 + H+ + NADPH → 2-Demethylmenaquinol 8 + NADP+  (cytosol)